One subsystem of Nostoc-punctiforme (paromita98/RECONSTRUCTION-OF-GENOME-SCALE-METABOLIC-MODEL), a genome-scale metabolic model of Nostoc punctiforme: 5 reactions and 3 genes.

1. Propanoate:CoA ligase (AMP-forming), EC 6.2.1.17
   ATP + CoA + Propionate => PPi + H+ + AMP + Propionyl-CoA  (cytosol)
   Genes: NC_010628_1_7747353_7745485
   KEGG R00925; MetaNetX MNXR106753

2. propanoyl-CoA:oxaloacetate C-propanoyltransferase (thioester-hydrolysing, 1-carboxyethyl-forming), EC 2.3.3.5, 4.1.3.31
   H2O + Oxaloacetate + Propionyl-CoA => H+ + CoA + 2-Methylcitrate  (cytosol)
   Genes: NC_010628_1_6942510_6941401
   KEGG R00931; MetaNetX MNXR101417

3. ATP:propanoate adenylyltransferase, EC 6.2.1.17
   ATP + Propionate => PPi + Propionyladenylate  (cytosol)
   Genes: NC_010628_1_7747353_7745485
   KEGG R01354; MetaNetX MNXR106947

4. Propionyladenylate:CoA propionyltransferase, EC 6.2.1.17
   CoA + Propionyladenylate => H+ + AMP + Propionyl-CoA  (cytosol)
   Genes: NC_010628_1_7747353_7745485
   KEGG R00926; MetaNetX MNXR106754

5. (2S,3R)-3-Hydroxybutane-1,2,3-tricarboxylate hydro-lyase, EC 4.2.1.99
   Methylisocitrate <=> H2O + cis-2-Methylaconitate  (cytosol)
   Genes: NC_010628_1_2352457_2355111
   KEGG R04425; MetaNetX MNXR101580

Genes: NC_010628_1_7747353_7745485, NC_010628_1_6942510_6941401, NC_010628_1_2352457_2355111

Subsystem: 2-methylcitrate cycle I